One subsystem of AGORA2 Escherichia coli KTE73, a genome-scale metabolic model of Escherichia coli KTE73, version 2.01: 209 reactions and 83 genes (part 1 of 2).

1. CDPcholine:1-alkenyl-2-acylglycerol cholinephosphotransferase
   1-Alkenyl-2-acylglycerol + CDPcholine <=> Choline plasmalogen + CMP + H+  (cytosol)
   Genes: WP_016242230.1

2. Acetyl-CoA:1-alkyl-sn-glycero-3-phosphate 2-O-acetyltransferase
   1-alkyl-sn-glycerol 3-phosphate(1-) + Acetyl-CoA + H+ <=> 2-Acetyl-1-alkyl-sn-glycero-3-phosphate + CoA  (cytosol)
   Genes: A1UI_RS05905 or WP_000989419.1

3. 14-methyl-hexa-decanoyl-ACP[acyl-carrier-protein] transferase, EC 2.3.1.180
   14-methyl-hexa-decanoyl-ACP + CoA <=> acyl carrier protein + fa12coa,Anteiso-C17:0 CoA Anteisoheptadecanoyl-CoA  (cytosol)
   Genes: A1UI_RS09090

4. 2-methylbutanoyl-CoA[acyl-carrier-protein] transferase, EC 2.3.1.180
   2-methylbutanoyl-CoA(4-) + acyl carrier protein <=> 2-methylbutanoyl-ACP,2-methylbutyryl-ACP + CoA  (cytosol)
   Genes: A1UI_RS09090

5. 12-methyl-tetra-decanoyl-ACP[acyl-carrier-protein] transferase, EC 2.3.1.180
   12-methyl-tetra-decanoyl-ACP + CoA <=> acyl carrier protein + fa4coa,Anteiso-C15:0 CoA Anteisopentadecanoyl-CoA  (cytosol)
   Genes: A1UI_RS09090

6. 2-methylpropionyl-CoA[acyl-carrier-protein] transferase, EC 2.3.1.180
   acyl carrier protein + isobutyryl-CoA(4-) <=> 2-methylpropionyl-ACP,isobutyryl-ACP + CoA  (cytosol)
   Genes: A1UI_RS09090

7. 14-methyl-pentadecanoyl-ACP[acyl-carrier-protein] transferase, EC 2.3.1.180
   14-methyl-pentadecanoyl-ACP + CoA <=> acyl carrier protein + fa6coa,Iso-C16:0 CoA Isohexadecanoyl-CoA  (cytosol)
   Genes: A1UI_RS09090

8. 15-methyl-hexa-decanoyl-ACP[acyl-carrier-protein] transferase, EC 2.3.1.180
   15-methyl-hexa-decanoyl-ACP + CoA <=> acyl carrier protein + fa11coa, Iso-C17:0 CoA Isoheptadecanoyl-CoA  (cytosol)
   Genes: A1UI_RS09090

9. 13-methyl-tetra-decanoyl-ACP[acyl-carrier-protein] transferase, EC 2.3.1.180
   13-methyl-tetra-decanoyl-ACP + CoA <=> acyl carrier protein + fa3coa,Iso-C15:0 CoA Isopentadecanoyl-CoA  (cytosol)
   Genes: A1UI_RS09090

10. 12-methyl-tridecanoyl-ACP[acyl-carrier-protein] transferase, EC 2.3.1.180
   12-methyl-tridecanoyl-ACP + CoA <=> acyl carrier protein + fa1coa,Iso-C14:0 CoA Isotetradecanoyl-CoA  (cytosol)
   Genes: A1UI_RS09090

11. 3-methylbutanoyl-CoA[acyl-carrier-protein] transferase, EC 2.3.1.180
   acyl carrier protein + Isovaleryl-CoA <=> 3-methylbutanoyl-ACP,isovaleryl-ACP + CoA  (cytosol)
   Genes: A1UI_RS09090

12. hexadecanoyl-ACP[acyl-carrier-protein] transferase, EC 2.3.1.180
   CoA + Palmitoyl-ACP (n-C16:0ACP) <=> acyl carrier protein + Palmitoyl-CoA (n-C16:0CoA)  (cytosol)
   Genes: A1UI_RS09090

13. stearyl-ACP[acyl-carrier-protein] transferase, EC 2.3.1.180
   CoA + Octadecanoyl-ACP (n-C18:0ACP) <=> acyl carrier protein + Stearoyl-CoA (n-C18:0CoA)  (cytosol)
   Genes: A1UI_RS09090

14. tetradecanoyl-ACP[acyl-carrier-protein] transferase, EC 2.3.1.180
   CoA + Myristoyl-ACP (n-C14:0ACP) <=> acyl carrier protein + Tetradecanoyl-CoA (n-C14:0CoA)  (cytosol)
   Genes: A1UI_RS09090

15. myristoyl-1-acylglycerol-3-phosphate O-acyltransferase, EC 2.3.1.51
   1-tetradecanoyl-sn-glycerol 3-phosphate + Tetradecanoyl-CoA (n-C14:0CoA) => CoA + 1,2-ditetradecanoyl-sn-glycerol 3-phosphate  (cytosol)
   Genes: A1UI_RS22275 or WP_000965722.1

16. CDP-diacylglycerol synthetase (n-C14:0), EC 2.7.7.41
   CTP + H+ + 1,2-ditetradecanoyl-sn-glycerol 3-phosphate => CDP-1,2-ditetradecanoylglycerol + Diphosphate  (cytosol)
   Genes: A1UI_RS07740 or WP_000922446.1 or A1UI_RS14330

17. CDP-Diacylglycerol pyrophostatase (n-C14:0), EC 3.6.1.26
   CDP-1,2-ditetradecanoylglycerol + H2O => CMP + 2 H+ + 1,2-ditetradecanoyl-sn-glycerol 3-phosphate  (cytosol)
   Genes: A1UI_RS17765 or WP_000708998.1

18. Phosphatidylglycerol synthase (n-C14:0), EC 2.7.8.5
   CDP-1,2-ditetradecanoylglycerol + Glycerol 3-phosphate => CMP + H+ + Phosphatidylglycerophosphate (ditetradecanoyl, n-C14:0)  (cytosol)
   Genes: WP_001160187.1 or A1UI_RS05040 or A1UI_RS07745

19. phosphatidylglycerol phosphate phosphatase (n-C14:0), EC 3.1.3.27
   H2O + Phosphatidylglycerophosphate (ditetradecanoyl, n-C14:0) => Phosphatidylglycerol (ditetradecanoyl, n-C14:0) + phosphate  (cytosol)
   Genes: (A1UI_RS12660 or WP_000154044.1) or (WP_001256540.1 or A1UI_RS08235)

20. myristoyl-cardiolipin synthase, EC 2.7.8.-
   2 Phosphatidylglycerol (ditetradecanoyl, n-C14:0) <=> cardiolipin (tetratetradecanoyl, n-C14:0) + Glycerol  (cytosol)
   Genes: A1UI_RS08385 or A1UI_RS13240 or A1UI_RS11030

21. palmitoyl-cardiolipin synthase, EC 2.7.8.-
   2 Phosphatidylglycerol (dihexadecanoyl, n-C16:0) <=> cardiolipin (tetrahexadecanoyl, n-C16:0) + Glycerol  (cytosol)
   Genes: A1UI_RS13240 or A1UI_RS11030 or A1UI_RS08385

22. stearoyl-cardiolipin synthase, EC 2.7.8.-
   2 Phosphatidylglycerol (dioctadecanoyl, n-C18:0) <=> cardiolipin (tetraoctadecanoyl, n-C18:0) + Glycerol  (cytosol)
   Genes: A1UI_RS13240 or A1UI_RS11030 or A1UI_RS08385

23. anteisopentadecanoyl-cardiolipin synthase, EC 2.7.8.-
   2 Phosphatidylglycerol (12-methyl-tetradecanoyl, anteiso-C15) <=> cardiolipin (12-methyl-tetradecanoyl, anteiso-C15) + Glycerol  (cytosol)
   Genes: A1UI_RS08385 or A1UI_RS13240 or A1UI_RS11030

24. anteisoheptadecanoyl-cardiolipin synthase, EC 2.7.8.-
   2 Phosphatidylglycerol (14-methyl-hexadecanoyl, anteiso-C17) <=> cardiolipin (14-methyl-hexadecanoyl, anteiso-C17) + Glycerol  (cytosol)
   Genes: A1UI_RS13240 or A1UI_RS11030 or A1UI_RS08385

25. isotetradecanoyl-cardiolipin synthase, EC 2.7.8.-
   2 Phosphatidylglycerol (12-methyltridecanoyl, iso-C14) <=> cardiolipin (12-methyl-tridecanoyl, iso-C14) + Glycerol  (cytosol)
   Genes: A1UI_RS11030 or A1UI_RS13240 or A1UI_RS08385

26. isopentadecanoyl-cardiolipin synthase, EC 2.7.8.-
   2 Phosphatidylglycerol (13-methyltetradecanoyl, iso-C15) <=> cardiolipin (13-methyl-tetradecanoyl, iso-C15) + Glycerol  (cytosol)
   Genes: A1UI_RS11030 or A1UI_RS13240 or A1UI_RS08385

27. isohexadecanoyl-cardiolipin synthase, EC 2.7.8.-
   2 Phosphatidylglycerol (14-methylpentadecanoyl, iso-C16) <=> cardiolipin (14-methyl-pentadecanoyl, iso-C16) + Glycerol  (cytosol)
   Genes: A1UI_RS11030 or A1UI_RS13240 or A1UI_RS08385

28. isoheptadecanoyl-cardiolipin synthase, EC 2.7.8.-
   2 Phosphatidylglycerol (15-methyl-hexadecanoyl, iso-C17) <=> cardiolipin (15-methyl-hexadecanoyl, iso-C17) + Glycerol  (cytosol)
   Genes: A1UI_RS13240 or A1UI_RS11030 or A1UI_RS08385

29. Glycerol dehydratase, EC 4.2.1.30
   Glycerol => 3-Hydroxypropanal + H2O  (cytosol)
   Genes: WP_016241522.1

30. 1,3-propanediol dehydrogenase, reversible, EC 1.1.1.202
   3-Hydroxypropanal + H+ + NADH <=> Propane-1,3-diol + NAD+  (cytosol)
   Genes: A1UI_RS23825 or A1UI_RS23825

31. Glycerol dehydrogenase, EC 1.1.1.6
   Glycerol + NAD+ => glycerone + H+ + NADH  (cytosol)
   Genes: (A1UI_RS11900 or A1UI_RS13730 or WP_000374004.1 or A1UI_RS17625 or A1UI_RS23805 or WP_007372185.1 or WP_016241879.1) or (WP_000374004.1 or A1UI_RS17625 or A1UI_RS11900 or A1UI_RS13730 or WP_007372185.1 or WP_016241879.1 or A1UI_RS23805)

32. dihydroxyacetone kinase, EC 2.7.1.29
   ATP + glycerone => ADP + Dihydroxyacetone phosphate + H+  (cytosol)
   Genes: A1UI_RS26130 or A1UI_RS13750

33. Alkaline Phosphatase, EC 3.1.3.1
   Dihydroxyacetone phosphate + H2O => glycerone + phosphate  (cytosol)
   Genes: (A1UI_RS12825 or WP_016241935.1) or (WP_000114293.1 or WP_000985541.1)

34. Glycerol-3-Phosphate Dehydrogenase (NAD), EC 1.1.1.94
   Glycerol 3-phosphate + NAD+ <=> Dihydroxyacetone phosphate + H+ + NADH  (cytosol)
   Genes: A1UI_RS19275 or A1UI_RS19275

35. Acyl-CoA:glycerone-phosphate O-acyltransferase
   Acyl coenzyme A + Dihydroxyacetone phosphate <=> 1-acylglycerone 3-phosphate(2-) + CoA + H+  (cytosol)
   Genes: WP_016241747.1 or A1UI_RS17300

36. Glycerol hydro-lyase, EC 4.2.1.30
   Glycerol <=> H2O + (S)-lactaldehyde  (cytosol)
   Genes: WP_016241522.1

37. Glycerol Kinase, EC 2.7.1.30
   ATP + Glycerol => ADP + Glycerol 3-phosphate + H+  (cytosol)
   Genes: WP_004019375.1 or A1UI_RS17725

38. glycerol-3-phosphate acyltransferase (C12:0), EC 2.3.1.15
   Dodecanoyl-ACP (n-C12:0ACP) + Glycerol 3-phosphate => 1-acyl-sn-glycerol 3-phosphate(2-) + acyl carrier protein  (cytosol)
   Genes: (A1UI_RS17155 or WP_001272796.1) or (A1UI_RS22100 and A1UI_RS09100)

39. 1-tetradecanoyl-sn-glycerol 3-phosphate O-acyltransferase (n-C12:0), EC 2.3.1.51
   1-acyl-sn-glycerol 3-phosphate(2-) + Dodecanoyl-ACP (n-C12:0ACP) => acyl carrier protein + 1,2-didodecanoyl-sn-glycerol 3-phosphate  (cytosol)
   Genes: A1UI_RS22275 or WP_000965722.1

40. CDP-diacylglycerol synthetase (n-C12:0), EC 2.7.7.41
   CTP + H+ + 1,2-didodecanoyl-sn-glycerol 3-phosphate => CDP-1,2-didodecanoylglycerol + Diphosphate  (cytosol)
   Genes: A1UI_RS14330 or A1UI_RS07740 or WP_000922446.1

41. CDP-Diacylglycerol pyrophostatase (n-C12:0), EC 3.6.1.26
   CDP-1,2-didodecanoylglycerol + H2O => CMP + 2 H+ + 1,2-didodecanoyl-sn-glycerol 3-phosphate  (cytosol)
   Genes: WP_000708998.1 or A1UI_RS17765

42. Phosphatidylglycerol synthase (n-C12:0), EC 2.7.8.5
   CDP-1,2-didodecanoylglycerol + Glycerol 3-phosphate => CMP + H+ + Phosphatidylglycerophosphate (didodecanoyl, n-C12:0)  (cytosol)
   Genes: A1UI_RS07745 or A1UI_RS05040 or WP_001160187.1

43. phosphatidylglycerol phosphate phosphatase (n-C14:0), EC 3.1.3.27
   H2O + Phosphatidylglycerophosphate (didodecanoyl, n-C12:0) => Phosphatidylglycerol (didodecanoyl, n-C12:0) + phosphate  (cytosol)
   Genes: (WP_000154044.1 or A1UI_RS12660) or (WP_001256540.1 or A1UI_RS08235)

44. Phosphatidylserine syntase (n-C12:0), EC 2.7.8.8
   CDP-1,2-didodecanoylglycerol + L-serine => CMP + H+ + phosphatidylserine (didodecanoyl, n-C12:0)  (cytosol)
   Genes: A1UI_RS01975

45. Phosphatidylserine decarboxylase (n-C12:0), EC 4.1.1.65
   H+ + phosphatidylserine (didodecanoyl, n-C12:0) => CO2 + phosphatidylethanolamine (didodecanoyl, n-C12:0)  (cytosol)
   Genes: WP_016241789.1 or A1UI_RS16270

46. Lysophospholipase L1 (2-acylglycerophosphotidate, n-C12:0), EC 3.1.1.5
   1-acyl-sn-glycerol 3-phosphate(2-) + H2O => laurate + Glycerol 3-phosphate + H+  (cytosol)
   Genes: WP_000487654.1 or A1UI_RS18205

47. glycerol-3-phosphate acyltransferase (C14:0), EC 2.3.1.15
   Glycerol 3-phosphate + Myristoyl-ACP (n-C14:0ACP) => 1-tetradecanoyl-sn-glycerol 3-phosphate + acyl carrier protein  (cytosol)
   Genes: (A1UI_RS17155 or WP_001272796.1) or (A1UI_RS22100 and A1UI_RS09100)

48. 1-tetradecanoyl-sn-glycerol 3-phosphate O-acyltransferase (n-C14:0), EC 2.3.1.51
   1-tetradecanoyl-sn-glycerol 3-phosphate + Myristoyl-ACP (n-C14:0ACP) => acyl carrier protein + 1,2-ditetradecanoyl-sn-glycerol 3-phosphate  (cytosol)
   Genes: WP_000965722.1 or A1UI_RS22275

49. Lysophospholipase L1 (2-acylglycerophosphotidate, n-C14:0), EC 3.1.1.5
   1-tetradecanoyl-sn-glycerol 3-phosphate + H2O => Glycerol 3-phosphate + H+ + tetradecanoate (n-C14:0)  (cytosol)
   Genes: WP_000487654.1 or A1UI_RS18205

50. glycerol-3-phosphate acyltransferase (C14:1), EC 2.3.1.15
   Glycerol 3-phosphate + cis-tetradec-7-enoyl-[acyl-carrier protein] (n-C14:1) => 1-tetradec-7-enoyl-sn-glycerol 3-phosphate + acyl carrier protein  (cytosol)
   Genes: (A1UI_RS17155 or WP_001272796.1) or (A1UI_RS09100 and A1UI_RS22100)

51. 1-tetradec-7-enoyl-sn-glycerol 3-phosphate O-acyltransferase (n-C14:1), EC 2.3.1.51
   1-tetradec-7-enoyl-sn-glycerol 3-phosphate + cis-tetradec-7-enoyl-[acyl-carrier protein] (n-C14:1) => acyl carrier protein + 1,2-ditetradec-7-enoyl-sn-glycerol 3-phosphate  (cytosol)
   Genes: WP_000965722.1 or A1UI_RS22275

52. CDP-diacylglycerol synthetase (n-C14:1), EC 2.7.7.41
   CTP + H+ + 1,2-ditetradec-7-enoyl-sn-glycerol 3-phosphate => CDP-1,2-ditetradec-7-enoylglycerol + Diphosphate  (cytosol)
   Genes: A1UI_RS14330 or A1UI_RS07740 or WP_000922446.1

53. CDP-Diacylglycerol pyrophostatase (n-C14:1), EC 3.6.1.26
   CDP-1,2-ditetradec-7-enoylglycerol + H2O => CMP + 2 H+ + 1,2-ditetradec-7-enoyl-sn-glycerol 3-phosphate  (cytosol)
   Genes: WP_000708998.1 or A1UI_RS17765

54. Phosphatidylglycerol synthase (n-C14:1), EC 2.7.8.5
   CDP-1,2-ditetradec-7-enoylglycerol + Glycerol 3-phosphate => CMP + H+ + Phosphatidylglycerophosphate (ditetradec-7-enoyl, n-C14:1)  (cytosol)
   Genes: A1UI_RS05040 or A1UI_RS07745 or WP_001160187.1

55. phosphatidylglycerol phosphate phosphatase (n-C14:1), EC 3.1.3.27
   H2O + Phosphatidylglycerophosphate (ditetradec-7-enoyl, n-C14:1) => Phosphatidylglycerol (ditetradec-7-enoyl, n-C14:1) + phosphate  (cytosol)
   Genes: (A1UI_RS12660 or WP_000154044.1) or (WP_001256540.1 or A1UI_RS08235)

56. Phosphatidylserine syntase (n-C14:1), EC 2.7.8.8
   CDP-1,2-ditetradec-7-enoylglycerol + L-serine => CMP + H+ + phosphatidylserine (ditetradec-7-enoyl, n-C14:1)  (cytosol)
   Genes: A1UI_RS01975

57. Phosphatidylserine decarboxylase (n-C14:1), EC 4.1.1.65
   H+ + phosphatidylserine (ditetradec-7-enoyl, n-C14:1) => CO2 + phosphatidylethanolamine (ditetradec-7-enoyl, n-C14:1)  (cytosol)
   Genes: A1UI_RS16270 or WP_016241789.1

58. Lysophospholipase L1 (2-acylglycerophosphotidate, n-C14:1), EC 3.1.1.5
   1-tetradec-7-enoyl-sn-glycerol 3-phosphate + H2O => Glycerol 3-phosphate + H+ + tetradecenoate (n-C14:1)  (cytosol)
   Genes: A1UI_RS18205 or WP_000487654.1

59. glycerol-3-phosphate acyltransferase (C16:0), EC 2.3.1.15
   Glycerol 3-phosphate + Palmitoyl-ACP (n-C16:0ACP) => 1-hexadecanoyl-sn-glycerol 3-phosphate + acyl carrier protein  (cytosol)
   Genes: (A1UI_RS17155 or WP_001272796.1) or (A1UI_RS09100 and A1UI_RS22100)

60. palmitoyl-1-acylglycerol-3-phosphate O-acyltransferase, EC 2.3.1.51
   1-hexadecanoyl-sn-glycerol 3-phosphate + Palmitoyl-CoA (n-C16:0CoA) => CoA + 1,2-dihexadecanoyl-sn-glycerol 3-phosphate  (cytosol)
   Genes: A1UI_RS22275 or WP_000965722.1

61. CDP-diacylglycerol synthetase (n-C16:0), EC 2.7.7.41
   CTP + H+ + 1,2-dihexadecanoyl-sn-glycerol 3-phosphate => CDP-1,2-dihexadecanoylglycerol + Diphosphate  (cytosol)
   Genes: A1UI_RS07740 or WP_000922446.1 or A1UI_RS14330

62. CDP-Diacylglycerol pyrophostatase (n-C16:0), EC 3.6.1.26
   CDP-1,2-dihexadecanoylglycerol + H2O => CMP + 2 H+ + 1,2-dihexadecanoyl-sn-glycerol 3-phosphate  (cytosol)
   Genes: A1UI_RS17765 or WP_000708998.1

63. Phosphatidylglycerol synthase (n-C16:0), EC 2.7.8.5
   CDP-1,2-dihexadecanoylglycerol + Glycerol 3-phosphate => CMP + H+ + Phosphatidylglycerophosphate (dihexadecanoyl, n-C16:0)  (cytosol)
   Genes: WP_001160187.1 or A1UI_RS07745 or A1UI_RS05040

64. phosphatidylglycerol phosphate phosphatase (n-C16:0), EC 3.1.3.27
   H2O + Phosphatidylglycerophosphate (dihexadecanoyl, n-C16:0) => Phosphatidylglycerol (dihexadecanoyl, n-C16:0) + phosphate  (cytosol)
   Genes: (A1UI_RS12660 or WP_000154044.1) or (WP_001256540.1 or A1UI_RS08235)

65. Phosphatidylserine syntase (n-C16:0), EC 2.7.8.8
   CDP-1,2-dihexadecanoylglycerol + L-serine => CMP + H+ + phosphatidylserine (dihexadecanoyl, n-C16:0)  (cytosol)
   Genes: A1UI_RS01975

66. Phosphatidylserine decarboxylase (n-C16:0), EC 4.1.1.65
   H+ + phosphatidylserine (dihexadecanoyl, n-C16:0) => CO2 + phosphatidylethanolamine (dihexadecanoyl, n-C16:0)  (cytosol)
   Genes: WP_016241789.1 or A1UI_RS16270

67. 1-hexadecanoyl-sn-glycerol 3-phosphate O-acyltransferase (n-C16:0), EC 2.3.1.51
   1-hexadecanoyl-sn-glycerol 3-phosphate + Palmitoyl-ACP (n-C16:0ACP) => acyl carrier protein + 1,2-dihexadecanoyl-sn-glycerol 3-phosphate  (cytosol)
   Genes: A1UI_RS22275 or WP_000965722.1

68. Lysophospholipase L1 (2-acylglycerophosphotidate, n-C16:0), EC 3.1.1.5
   1-hexadecanoyl-sn-glycerol 3-phosphate + H2O => Glycerol 3-phosphate + H+ + Hexadecanoate (n-C16:0)  (cytosol)
   Genes: WP_000487654.1 or A1UI_RS18205

69. glycerol-3-phosphate acyltransferase (C16:1), EC 2.3.1.15
   Glycerol 3-phosphate + cis-hexadec-9-enoyl-[acyl-carrier protein] (n-C16:1) => 1-hexadec-9-enoyl-sn-glycerol 3-phosphate + acyl carrier protein  (cytosol)
   Genes: (A1UI_RS17155 or WP_001272796.1) or (A1UI_RS09100 and A1UI_RS22100)

70. 1-hexadec-7-enoyl-sn-glycerol 3-phosphate O-acyltransferase (n-C16:1), EC 2.3.1.51
   1-hexadec-9-enoyl-sn-glycerol 3-phosphate + cis-hexadec-9-enoyl-[acyl-carrier protein] (n-C16:1) => acyl carrier protein + 1,2-dihexadec-9-enoyl-sn-glycerol 3-phosphate  (cytosol)
   Genes: A1UI_RS22275 or WP_000965722.1

71. CDP-diacylglycerol synthetase (n-C16:1), EC 2.7.7.41
   CTP + H+ + 1,2-dihexadec-9-enoyl-sn-glycerol 3-phosphate => CDP-1,2-dihexadec-9-enoylglycerol + Diphosphate  (cytosol)
   Genes: A1UI_RS07740 or WP_000922446.1 or A1UI_RS14330

72. CDP-Diacylglycerol pyrophostatase (n-C16:1), EC 3.6.1.26
   CDP-1,2-dihexadec-9-enoylglycerol + H2O => CMP + 2 H+ + 1,2-dihexadec-9-enoyl-sn-glycerol 3-phosphate  (cytosol)
   Genes: A1UI_RS17765 or WP_000708998.1

73. Phosphatidylglycerol synthase (n-C16:1), EC 2.7.8.5
   CDP-1,2-dihexadec-9-enoylglycerol + Glycerol 3-phosphate => CMP + H+ + Phosphatidylglycerophosphate (dihexadec-9-enoyl, n-C16:1)  (cytosol)
   Genes: WP_001160187.1 or A1UI_RS05040 or A1UI_RS07745

74. phosphatidylglycerol phosphate phosphatase (n-C16:1), EC 3.1.3.27
   H2O + Phosphatidylglycerophosphate (dihexadec-9-enoyl, n-C16:1) => Phosphatidylglycerol (dihexadec-9-enoyl, n-C16:1) + phosphate  (cytosol)
   Genes: (WP_000154044.1 or A1UI_RS12660) or (WP_001256540.1 or A1UI_RS08235)

75. Phosphatidylserine syntase (n-C16:1), EC 2.7.8.8
   CDP-1,2-dihexadec-9-enoylglycerol + L-serine => CMP + H+ + phosphatidylserine (dihexadec-9-enoyl, n-C16:1)  (cytosol)
   Genes: A1UI_RS01975

76. Phosphatidylserine decarboxylase (n-C16:1), EC 4.1.1.65
   H+ + phosphatidylserine (dihexadec-9-enoyl, n-C16:1) => CO2 + phosphatidylethanolamine (dihexadec-9enoyl, n-C16:1)  (cytosol)
   Genes: A1UI_RS16270 or WP_016241789.1

77. Lysophospholipase L1 (2-acylglycerophosphotidate, n-C16:1), EC 3.1.1.5
   1-hexadec-9-enoyl-sn-glycerol 3-phosphate + H2O => Glycerol 3-phosphate + H+ + Hexadecenoate (n-C16:1)  (cytosol)
   Genes: A1UI_RS18205 or WP_000487654.1

78. glycerol-3-phosphate acyltransferase (C18:0), EC 2.3.1.15
   Glycerol 3-phosphate + Octadecanoyl-ACP (n-C18:0ACP) => 1-octadecanoyl-sn-glycerol 3-phosphate + acyl carrier protein  (cytosol)
   Genes: (WP_001272796.1 or A1UI_RS17155) or (A1UI_RS09100 and A1UI_RS22100)

79. stearoyl-1-acylglycerol-3-phosphate O-acyltransferase, EC 2.3.1.51
   1-octadecanoyl-sn-glycerol 3-phosphate + Stearoyl-CoA (n-C18:0CoA) => CoA + 1,2-dioctadecanoyl-sn-glycerol 3-phosphate  (cytosol)
   Genes: WP_000965722.1 or A1UI_RS22275

80. CDP-diacylglycerol synthetase (n-C18:0), EC 2.7.7.41
   CTP + H+ + 1,2-dioctadecanoyl-sn-glycerol 3-phosphate => CDP-1,2-dioctadecanoylglycerol + Diphosphate  (cytosol)
   Genes: WP_000922446.1 or A1UI_RS07740 or A1UI_RS14330

81. CDP-Diacylglycerol pyrophostatase (n-C18:0), EC 3.6.1.26
   CDP-1,2-dioctadecanoylglycerol + H2O => CMP + 2 H+ + 1,2-dioctadecanoyl-sn-glycerol 3-phosphate  (cytosol)
   Genes: A1UI_RS17765 or WP_000708998.1

82. Phosphatidylglycerol synthase (n-C18:0), EC 2.7.8.5
   CDP-1,2-dioctadecanoylglycerol + Glycerol 3-phosphate => CMP + H+ + Phosphatidylglycerophosphate (dioctadecanoyl, n-C18:0)  (cytosol)
   Genes: WP_001160187.1 or A1UI_RS05040 or A1UI_RS07745

83. phosphatidylglycerol phosphate phosphatase (n-C18:0), EC 3.1.3.27
   H2O + Phosphatidylglycerophosphate (dioctadecanoyl, n-C18:0) => Phosphatidylglycerol (dioctadecanoyl, n-C18:0) + phosphate  (cytosol)
   Genes: (A1UI_RS12660 or WP_000154044.1) or (WP_001256540.1 or A1UI_RS08235)

84. Phosphatidylserine syntase (n-C18:0), EC 2.7.8.8
   CDP-1,2-dioctadecanoylglycerol + L-serine => CMP + H+ + phosphatidylserine (dioctadecanoyl, n-C18:0)  (cytosol)
   Genes: A1UI_RS01975

85. Phosphatidylserine decarboxylase (n-C18:0), EC 4.1.1.65
   H+ + phosphatidylserine (dioctadecanoyl, n-C18:0) => CO2 + phosphatidylethanolamine (dioctadecanoyl, n-C18:0)  (cytosol)
   Genes: A1UI_RS16270 or WP_016241789.1

86. 1-octadecanoyl-sn-glycerol 3-phosphate O-acyltransferase (n-C18:0), EC 2.3.1.51
   1-octadecanoyl-sn-glycerol 3-phosphate + Octadecanoyl-ACP (n-C18:0ACP) => acyl carrier protein + 1,2-dioctadecanoyl-sn-glycerol 3-phosphate  (cytosol)
   Genes: A1UI_RS22275 or WP_000965722.1

87. Lysophospholipase L1 (2-acylglycerophosphotidate, n-C18:0), EC 3.1.1.5
   1-octadecanoyl-sn-glycerol 3-phosphate + H2O => Glycerol 3-phosphate + H+ + octadecanoate (n-C18:0)  (cytosol)
   Genes: WP_000487654.1 or A1UI_RS18205

88. glycerol-3-phosphate acyltransferase (C18:1), EC 2.3.1.15
   Glycerol 3-phosphate + cis-octadec-11-enoyl-[acyl-carrier protein] (n-C18:1) => 1-octadec-11-enoyl-sn-glycerol 3-phosphate + acyl carrier protein  (cytosol)
   Genes: (WP_001272796.1 or A1UI_RS17155) or (A1UI_RS09100 and A1UI_RS22100)

89. 1-octadec-7-enoyl-sn-glycerol 3-phosphate O-acyltransferase (n-C18:1), EC 2.3.1.51
   1-octadec-11-enoyl-sn-glycerol 3-phosphate + cis-octadec-11-enoyl-[acyl-carrier protein] (n-C18:1) => acyl carrier protein + 1,2-dioctadec-11-enoyl-sn-glycerol 3-phosphate  (cytosol)
   Genes: WP_000965722.1 or A1UI_RS22275

90. CDP-diacylglycerol synthetase (n-C18:1), EC 2.7.7.41
   CTP + H+ + 1,2-dioctadec-11-enoyl-sn-glycerol 3-phosphate => CDP-1,2-dioctadec-11-enoylglycerol + Diphosphate  (cytosol)
   Genes: A1UI_RS14330 or WP_000922446.1 or A1UI_RS07740

91. CDP-Diacylglycerol pyrophostatase (n-C18:1), EC 3.6.1.26
   CDP-1,2-dioctadec-11-enoylglycerol + H2O => CMP + 2 H+ + 1,2-dioctadec-11-enoyl-sn-glycerol 3-phosphate  (cytosol)
   Genes: WP_000708998.1 or A1UI_RS17765

92. Phosphatidylglycerol synthase (n-C18:1), EC 2.7.8.5
   CDP-1,2-dioctadec-11-enoylglycerol + Glycerol 3-phosphate => CMP + H+ + Phosphatidylglycerophosphate (dioctadec-11-enoyl, n-C18:1)  (cytosol)
   Genes: A1UI_RS07745 or A1UI_RS05040 or WP_001160187.1

93. phosphatidylglycerol phosphate phosphatase (n-C18:1), EC 3.1.3.27
   H2O + Phosphatidylglycerophosphate (dioctadec-11-enoyl, n-C18:1) => Phosphatidylglycerol (dioctadec-11-enoyl, n-C18:1) + phosphate  (cytosol)
   Genes: (A1UI_RS12660 or WP_000154044.1) or (A1UI_RS08235 or WP_001256540.1)

94. Phosphatidylserine syntase (n-C18:1), EC 2.7.8.8
   CDP-1,2-dioctadec-11-enoylglycerol + L-serine => CMP + H+ + phosphatidylserine (dioctadec-11-enoyl, n-C18:1)  (cytosol)
   Genes: A1UI_RS01975

95. Phosphatidylserine decarboxylase (n-C18:1), EC 4.1.1.65
   H+ + phosphatidylserine (dioctadec-11-enoyl, n-C18:1) => CO2 + phosphatidylethanolamine (dioctadec-11-enoyl, n-C18:1)  (cytosol)
   Genes: A1UI_RS16270 or WP_016241789.1

96. Lysophospholipase L1 (2-acylglycerophosphotidate, n-C18:1), EC 3.1.1.5
   1-octadec-11-enoyl-sn-glycerol 3-phosphate + H2O => Glycerol 3-phosphate + H+ + octadecenoate (n-C18:1)  (cytosol)
   Genes: WP_000487654.1 or A1UI_RS18205

97. anteisopentadecanoyl-glycerol-3-phosphate O-acyltransferase, EC 2.3.1.15
   fa4coa,Anteiso-C15:0 CoA Anteisopentadecanoyl-CoA + Glycerol 3-phosphate + H+ => 1-anteisopentadecanoyl-sn-glycerol 3-phosphate (12-methyl-tetradecanoyl, anteiso-C15) + CoA  (cytosol)
   Genes: (WP_001272796.1 or A1UI_RS17155) or (A1UI_RS09100 and A1UI_RS22100)

98. anteisopentadecanoyl-1-acylglycerol-3-phosphate O-acyltransferase, EC 2.3.1.51
   1-anteisopentadecanoyl-sn-glycerol 3-phosphate (12-methyl-tetradecanoyl, anteiso-C15) + fa4coa,Anteiso-C15:0 CoA Anteisopentadecanoyl-CoA => CoA + H+ + 1,2-dianteisopentadecanoyl-sn-glycerol 3-phosphate (12-methyl-tetradecanoyl, anteiso-C15)  (cytosol)
   Genes: A1UI_RS22275 or WP_000965722.1

99. anteisopentadecanoyl-phosphatidate cytidylyltransferase, EC 2.7.7.41
   CTP + H+ + 1,2-dianteisopentadecanoyl-sn-glycerol 3-phosphate (12-methyl-tetradecanoyl, anteiso-C15) => CDP-1,2-dianteisopentadecanoylglycerol (12-methyl-tetradecanoyl, anteiso-C15) + Diphosphate  (cytosol)
   Genes: WP_000922446.1 or A1UI_RS07740 or A1UI_RS14330

100. anteisopentadecanoyl-CDPdiacylglycerolsn-glycerol-3-phosphate 3-phosphatidyltransferase, EC 2.7.8.5
   CDP-1,2-dianteisopentadecanoylglycerol (12-methyl-tetradecanoyl, anteiso-C15) + Glycerol 3-phosphate => CMP + H+ + Phosphatidylglycerophosphate (12-methyl-tetradecanoyl, anteiso-C15)  (cytosol)
   Genes: A1UI_RS05040 or A1UI_RS07745 or WP_001160187.1

101. anteisopentadecanoyl-Phosphatidylglycerophosphate phosphohydrolase, EC 3.1.3.27
   H2O + Phosphatidylglycerophosphate (12-methyl-tetradecanoyl, anteiso-C15) => Phosphatidylglycerol (12-methyl-tetradecanoyl, anteiso-C15) + phosphate  (cytosol)
   Genes: (A1UI_RS12660 or WP_000154044.1) or (WP_001256540.1 or A1UI_RS08235)

102. anteisopentadecanoyl-CDPdiacylglycerol-serine O-phosphatidyltransferase, EC 2.7.8.8
   CDP-1,2-dianteisopentadecanoylglycerol (12-methyl-tetradecanoyl, anteiso-C15) + L-serine => CMP + H+ + Phosphatidylserine (12-methyl-tetradecanoyl, anteiso-C15)  (cytosol)
   Genes: A1UI_RS01975

103. anteisopentadecanoyl-phosphatidylserine decarboxylase, EC 4.1.1.65
   H+ + Phosphatidylserine (12-methyl-tetradecanoyl, anteiso-C15) => CO2 + Phosphatidylethanolamine (12-methyl-tetradecanoyl, anteiso-C15)  (cytosol)
   Genes: WP_016241789.1 or A1UI_RS16270

104. anteisoheptadecanoyl-glycerol-3-phosphate O-acyltransferase, EC 2.3.1.15
   fa12coa,Anteiso-C17:0 CoA Anteisoheptadecanoyl-CoA + Glycerol 3-phosphate => 1-anteisoheptadecanoyl-sn-glycerol 3-phosphate (14-methyl-hexadecanoyl, anteiso-C17) + CoA  (cytosol)
   Genes: (WP_001272796.1 or A1UI_RS17155) or (A1UI_RS22100 and A1UI_RS09100)

105. anteisoheptadecanoyl-1-acylglycerol-3-phosphate O-acyltransferase, EC 2.3.1.51
   1-anteisoheptadecanoyl-sn-glycerol 3-phosphate (14-methyl-hexadecanoyl, anteiso-C17) + fa12coa,Anteiso-C17:0 CoA Anteisoheptadecanoyl-CoA => CoA + 1,2-dianteisoheptadecanoyl-sn-glycerol 3-phosphate (14-methyl-hexadecanoyl, anteiso-C17)  (cytosol)
   Genes: A1UI_RS22275 or WP_000965722.1

106. anteisoheptadecanoyl-phosphatidate cytidylyltransferase, EC 2.7.7.41
   CTP + H+ + 1,2-dianteisoheptadecanoyl-sn-glycerol 3-phosphate (14-methyl-hexadecanoyl, anteiso-C17) => CDP-1,2-dianteisoheptadecanoylglycerol (14-methyl-hexadecanoyl, anteiso-C17) + Diphosphate  (cytosol)
   Genes: A1UI_RS14330 or A1UI_RS07740 or WP_000922446.1

107. anteisoheptadecanoyl-CDPdiacylglycerolsn-glycerol-3-phosphate 3-phosphatidyltransferase, EC 2.7.8.5
   CDP-1,2-dianteisoheptadecanoylglycerol (14-methyl-hexadecanoyl, anteiso-C17) + Glycerol 3-phosphate => CMP + H+ + Phosphatidylglycerophosphate (14-methyl-hexadecanoyl, anteiso-C17)  (cytosol)
   Genes: WP_001160187.1 or A1UI_RS05040 or A1UI_RS07745

Subsystem: Glycerophospholipid metabolism